EMBL GEMs Corynebacterium pseudodiphtheriticum DSM 44287: Pyruvate metabolism
Organism: Corynebacterium pseudodiphtheriticum DSM 44287
7 reactions and 5 genes.
The model file names no subsystems; reactions are grouped by the subsystem or pathway that their identifiers have in BiGG, VMH, KEGG or MetaCyc, so a group may be only a fragment of its pathway.

1. Acetate kinase (ACKr), EC 2.7.2.15
   Acetate + ATP <=> Acetyl phosphate + ADP  (cytosol)
   Genes: WP_081820624.1

2. Aldose reductase (acetol) (ALR3)
   Acetol + H+ + NADPH => (S)-Propane-1,2-diol + NADP+  (cytosol)

3. (S)-Malate:(acceptor) oxidoreductase (DMALRED), EC 1.1.5.4
   FAD + L-Malate => FADH2 + Oxaloacetate  (cytosol)
   Genes: WP_027017866.1

4. Pyruvate decarboxylase (PYRDC), EC 4.1.1.1
   H+ + Pyruvate => Acetaldehyde + CO2  (cytosol)
   Genes: WP_027018118.1

5. Alcohol dehydrogenase  reverse rxn  acetaldehyde   ethanol (ALCD2ir), EC 1.1.1.71
   Acetaldehyde + H+ + NADH => Ethanol + NAD+  (cytosol)
   Genes: WP_027018410.1

6. Alcohol dehydrogenase (ethanol) (ALCD2x), EC 1.1.1.71
   Ethanol + NAD+ <=> Acetaldehyde + H+ + NADH  (cytosol)
   Genes: WP_027018410.1

7. Succinyl-CoA:acetate CoA transferase (SUCOAACTr), EC 2.8.3.18
   Acetate + Succinyl-CoA <=> Acetyl-CoA + Succinate  (cytosol)
   Genes: WP_021354028.1

Genes: WP_081820624.1, WP_027018410.1, WP_027017866.1, WP_027018118.1, WP_021354028.1